One subsystem of Path2Models BMID000000142566, a genome-scale metabolic model of Riemerella anatipestifer (strain RA-GD): 12 reactions and 7 genes.
The model assigns no subsystems; reactions are grouped by the KEGG pathway of their KEGG reaction, so a group may be only a fragment of its pathway. Arrows are two-way because the pipeline did not curate directions.

1. (S)-3-Hydroxybutanoyl-CoA:NAD+ oxidoreductase, EC 1.1.1.157, 1.1.1.211, 1.1.1.35
   H(+) + NADH(2-) + acetoacetyl-CoA(4-) <-> (S)-3-hydroxybutanoyl-CoA(4-) + NAD(+)  (intracellular)
   Genes: RIA_0081 or RIA_2041

2. (S)-3-Hydroxybutanoyl-CoA hydro-lyase, EC 4.2.1.-, 4.2.1.116, 4.2.1.17, 4.2.1.55
   H2O + crotonoyl-CoA(4-) <-> (S)-3-hydroxybutanoyl-CoA(4-)  (intracellular)
   Genes: RIA_0788

3. (S)-hydroxyhexanoyl-CoA:NAD+ oxidoreductase, EC 1.1.1.211, 1.1.1.35
   H(+) + NADH(2-) + 3-oxohexanoyl-CoA <-> (S)-3-hydroxyhexanoyl-CoA + NAD(+)  (intracellular)
   Genes: RIA_0081

4. (S)-hydroxyoctanoyl-CoA:NAD+ oxidoreductase, EC 1.1.1.211, 1.1.1.35
   H(+) + NADH(2-) + 3-oxooctanoyl-CoA <-> (S)-3-hydroxyoctanoyl-CoA + NAD(+)  (intracellular)
   Genes: RIA_0081

5. (S)-hydroxydecanoyl-CoA:NAD+ oxidoreductase, EC 1.1.1.211, 1.1.1.35
   H(+) + NADH(2-) + 3-oxodecanoyl-CoA <-> (S)-3-hydroxydecanoyl-CoA + NAD(+)  (intracellular)
   Genes: RIA_0081

6. (S)-3-hydroxydodecanoyl-CoA:NAD+ oxidoreductase, EC 1.1.1.211, 1.1.1.35
   H(+) + NADH(2-) + 3-oxolauroyl-CoA <-> (S)-3-hydroxylauroyl-CoA + NAD(+)  (intracellular)
   Genes: RIA_0081

7. (S)-3-Hydroxytetradecanoyl-CoA:NAD+ oxidoreductase, EC 1.1.1.211, 1.1.1.35
   H(+) + NADH(2-) + 3-oxotetradecanoyl-CoA <-> (S)-3-hydroxytetradecanoyl-CoA + NAD(+)  (intracellular)
   Genes: RIA_0081

8. (S)-3-Hydroxyhexadecanoyl-CoA:NAD+ oxidoreductase, EC 1.1.1.211, 1.1.1.35
   H(+) + NADH(2-) + 3-oxopalmitoyl-CoA(4-) <-> NAD(+) + (S)-3-hydroxypalmitoyl-CoA  (intracellular)
   Genes: RIA_0081

9. butanoyl-CoA:acetyl-CoA C-butanoyltransferase, EC 2.3.1.155, 2.3.1.16, 2.3.1.9
   CoA + 3-oxohexanoyl-CoA <-> acetyl-CoA(4-) + butanoyl-CoA  (intracellular)
   Genes: RIA_1553

10. Acetyl-CoA:acetyl-CoA C-acetyltransferase, EC 2.3.1.16, 2.3.1.9
   CoA + acetoacetyl-CoA(4-) <-> 2 acetyl-CoA(4-)  (intracellular)
   Genes: RIA_1553

11. Glutaryl-CoA:(acceptor) 2,3-oxidoreductase (decarboxylating), EC 1.3.8.6, 1.3.99.7
   H(+) + CO(2) + crotonoyl-CoA(4-) + FADH2 <-> 2 H(+) + glutaryl-CoA(5-) + FAD  (intracellular)
   Genes: RIA_1957

12. Palmitate:CoA ligase (AMP-forming), EC 6.2.1.12, 6.2.1.3
   diphosphate(3-) + AMP + palmitoyl-CoA <-> palmitate + CoA + ATP  (intracellular)
   Genes: RIA_1608 or RIA_1878

Genes: RIA_0081, RIA_2041, RIA_1553, RIA_1957, RIA_1608, RIA_1878, RIA_0788

Subsystem: Fatty acid degradation